NAD salvage pathway III (to nicotinamide riboside) in an organism or community that the file does not name
Subsystem of Andres (Talon-Jost/SynCom), a genome-scale metabolic model of an organism or community that the file does not name. It holds 17 reactions and 4 genes.

- H2O + NAD → 2 H+ + AMP + Nicotinamide ribonucleotide in the cytosol. NAD+ phosphohydrolase (EC 3.6.1.22), encoded by gnl_DSMZ_unitig_0_quiver_consensus_1038690_1039283 or gnl_DSMZ_unitig_0_quiver_consensus_3010498_3011316 or gnl_DSMZ_unitig_0_quiver_consensus_6864770_6865219. KEGG R00103; MetaNetX MNXR101861.
- H2O + Nicotinamide ribonucleotide → Phosphate + N-Ribosylnicotinamide in the cytosol. Nicotinamide ribonucleotide phosphohydrolase (EC 3.1.3.5), encoded by gnl_DSMZ_unitig_0_quiver_consensus_1357004_1357747. KEGG R02323; MetaNetX MNXR101970.
- H2O + AMP → Phosphate + Adenosine in the cytosol. Adenosine 5'-monophosphate phosphohydrolase (EC 3.1.3.5), encoded by gnl_DSMZ_unitig_0_quiver_consensus_1357004_1357747. KEGG R00183; MetaNetX MNXR102037.
- H2O + CMP → Phosphate + Cytidine in the cytosol. Cytidine-5'-monophosphate phosphohydrolase (EC 3.1.3.5), encoded by gnl_DSMZ_unitig_0_quiver_consensus_1357004_1357747. KEGG R00511; MetaNetX MNXR102034.
- H2O + UMP → Phosphate + Uridine in the cytosol. Uridine 5'-monophosphate phosphohydrolase (EC 3.1.3.5), encoded by gnl_DSMZ_unitig_0_quiver_consensus_1357004_1357747. KEGG R00963; MetaNetX MNXR102032.
- H2O + IMP → Phosphate + Inosine in the cytosol. Inosine 5'-monophosphate phosphohydrolase (EC 3.1.3.5), encoded by gnl_DSMZ_unitig_0_quiver_consensus_1357004_1357747. KEGG R01126; MetaNetX MNXR102030.
- H2O + GMP → Phosphate + Guanosine in the cytosol. Guanosine 5'-monophosphate phosphohydrolase (EC 3.1.3.5), encoded by gnl_DSMZ_unitig_0_quiver_consensus_1357004_1357747. KEGG R01227; MetaNetX MNXR100381.
- H2O + dTMP → Phosphate + Thymidine in the cytosol. Thymidylate 5'-phosphohydrolase (EC 3.1.3.5), encoded by gnl_DSMZ_unitig_0_quiver_consensus_1357004_1357747. KEGG R01569; MetaNetX MNXR102035.
- H2O + dCMP → Phosphate + Deoxycytidine in the cytosol. 2'-Deoxycytidine 5'-monophosphate phosphohydrolase (EC 3.1.3.5), encoded by gnl_DSMZ_unitig_0_quiver_consensus_1357004_1357747. KEGG R01664; MetaNetX MNXR102033.
- H2O + dGMP → Phosphate + Deoxyguanosine in the cytosol. 2'-Deoxyguanosine 5'-monophosphate phosphohydrolase (EC 3.1.3.5), encoded by gnl_DSMZ_unitig_0_quiver_consensus_1357004_1357747. KEGG R01968; MetaNetX MNXR102038.
- H2O + dAMP → Phosphate + Deoxyadenosine in the cytosol. 2'-Deoxyadenosine 5'-monophosphate phosphohydrolase (EC 3.1.3.5), encoded by gnl_DSMZ_unitig_0_quiver_consensus_1357004_1357747. KEGG R02088; MetaNetX MNXR102036.
- H2O + dUMP → Phosphate + Deoxyuridine in the cytosol. 2'-Deoxyuridine 5'-monophosphate phosphohydrolase (EC 3.1.3.5), encoded by gnl_DSMZ_unitig_0_quiver_consensus_1357004_1357747. KEGG R02102; MetaNetX MNXR102028.
- H2O + XMP → Phosphate + Xanthosine in the cytosol. Xanthosine 5'-phosphate phosphohydrolase (EC 3.1.3.5), encoded by gnl_DSMZ_unitig_0_quiver_consensus_1357004_1357747. KEGG R02719; MetaNetX MNXR102029.
- H2O + Deamido-NAD → 2 H+ + AMP + Nicotinate ribonucleotide in the cytosol. Deamino-NAD+ nucleotidohydrolase (EC 3.6.1.22), encoded by gnl_DSMZ_unitig_0_quiver_consensus_1038690_1039283 or gnl_DSMZ_unitig_0_quiver_consensus_3010498_3011316 or gnl_DSMZ_unitig_0_quiver_consensus_6864770_6865219. KEGG R03004; MetaNetX MNXR97624.
- H2O + Nicotinate ribonucleotide → Phosphate + Nicotinate D-ribonucleoside in the cytosol. Nicotinate D-ribonucleotide phosphohydrolase (EC 3.1.3.5), encoded by gnl_DSMZ_unitig_0_quiver_consensus_1357004_1357747. KEGG R03346; MetaNetX MNXR102027.
- H2O + 5'-Ribonucleotide → Phosphate + H+ + Ribonucleoside in the cytosol. 5'-ribonucleotide phosphohydrolase (EC 3.1.3.5), encoded by gnl_DSMZ_unitig_0_quiver_consensus_1357004_1357747. KEGG R07297; MetaNetX MNXR110972.
- H2O + dIMP → Phosphate + Deoxyinosine in the cytosol. 5'-nucleotidase (dIMP) (EC 3.1.3.5), encoded by gnl_DSMZ_unitig_0_quiver_consensus_1357004_1357747.

Genes: gnl_DSMZ_unitig_0_quiver_consensus_1038690_1039283, gnl_DSMZ_unitig_0_quiver_consensus_3010498_3011316, gnl_DSMZ_unitig_0_quiver_consensus_6864770_6865219, gnl_DSMZ_unitig_0_quiver_consensus_1357004_1357747